De Novo Triacylglycerol Biosynthesis TG(21:0/22:0/i-18:0) (SMP0105877, PW106918)

Organism: Rattus norvegicus
Category: Metabolic

Summary
A triglyceride (TG, triacylglycerol, TAG, or triacylglyceride) is an ester derived from glycerol and three fatty acids. Triglycerides are the main constituents of body fat in humans and other animals, as well as vegetable fat. They are also present in the blood to enable the bidirectional transference of adipose fat and blood glucose from the liver, and are a major component of human skin oils (Wikipedia). De novo biosynthesis of triglycerides is also known as the phosphatidic acid pathway, and it is mainly associated with the liver and adipose tissue. All membrane-localized enzymes are coloured dark green in the image. First, dihydroxyacetone phosphate (or glycerone phosphate) from glycolysis is used by the cytosolic enzyme glycerol-3-phosphate dehydrogenase [NAD(+)] to synthesize sn-glycerol 3-phosphate. Second, the mitochondrial outer membrane enzyme glycerol-3-phosphate acyltransferase esterifies an acyl-group to the sn-1 position of sn-glycerol 3-phosphate to form 1-acyl-sn-glycerol 3-phosphate (lysophosphatidic acid or LPA). The next three steps are localized to the endoplasmic reticulum membrane. The enzyme 1-acyl-sn-glycerol-3-phosphate acyltransferase converts LPA into phosphatidic acid (1,2-diacyl-sn-glycerol 3-phosphate) by esterifying an acyl-group to the sn-2 position of the glycerol backbone. Next, magnesium-dependent phosphatidate phosphatase catalyzes the conversion of phosphatidic acid into diacylglycerol. Last, the enzyme diacylglycerol O-acyltransferase synthesizes triacylglycerol from diacylglycerol and a fatty acyl-CoA.

Proteins
Glycerol-3-phosphate dehydrogenase [NAD(+)] (Gpd1l, D3ZAP9); Glycerol-3-phosphate acyltransferase 2, mitochondrial (Gpat2, D3ZI76); 1-acylglycerol-3-phosphate O-acyltransferase 1; Lipin 2; Diacylglycerol O-acyltransferase 1 (Dgat1, Q9ERM3)

Metabolites
Coenzyme A; DG(21:0/22:0/0:0); Dihydroxyacetone phosphate; Docosanoyl-CoA; Glycerol 3-phosphate; Heneicosanoyl-CoA; Hydrogen Ion; Isooctadecanoyl-CoA; LPA(21:0/0:0); NAD; NADH; PA(21:0/22:0); Phosphate; TG(21:0/22:0/i-18:0); Water

Reactions and transport
1. NADH + Dihydroxyacetone phosphate + Hydrogen Ion => NAD + Glycerol 3-phosphate; enzyme: Glycerol-3-phosphate dehydrogenase [NAD(+)], cytoplasmic (Gpd1l)
2. Heneicosanoyl-CoA + Glycerol 3-phosphate => Coenzyme A + LPA(21:0/0:0); enzyme: Glycerol-3-phosphate acyltransferase 2, mitochondrial (Gpat2)
3. Transport: LPA(21:0/0:0) [Mitochondrial Outer Membrane] => LPA(21:0/0:0) [Endoplasmic Reticulum Membrane]
4. LPA(21:0/0:0) + Docosanoyl-CoA => Coenzyme A + PA(21:0/22:0); enzyme: 1-acylglycerol-3-phosphate O-acyltransferase 1
5. Water + PA(21:0/22:0) => DG(21:0/22:0/0:0) + Phosphate; enzyme: Lipin 2
6. Isooctadecanoyl-CoA + DG(21:0/22:0/0:0) => Coenzyme A + TG(21:0/22:0/i-18:0); enzyme: Diacylglycerol O-acyltransferase (Dgat1)

Linked pathways
Glycolysis via Dihydroxyacetone phosphate